Generated from BioCyc Pathway/Genome Database (bernardnguyen/RetSynth): PWY-7219, PWY66-409, PWY-7229, PWY-841, PWY-6126, DENOVOPURINE2-PWY, PRPP-PWY
Organism: an organism or community that the file does not name
7 reactions and 19 genes.

1. IMP:L-aspartate ligase (GDP-forming) (ADENYLOSUCCINATE-SYNTHASE-RXN), EC 6.3.4.4
   L-aspartate + IMP + GTP -> 2 H+ + adenylo-succinate + phosphate + GDP  (CCO-CYTOSOL)
   Genes: (b4177) or (AT3G57610) or (YNL220W)

2. N6-(1,2-Dicarboxyethyl)AMP AMP-lyase (AMPSYN-RXN), EC 4.3.2.2
   adenylo-succinate <-> fumarate + AMP  (CCO-CYTOSOL)
   Genes: (b1131) or (G-34506) or (HS02059) or (YLR359W)

3. ATPSYN-RXN[CCO-PERI-BAC-CCO-CYTOSOL]-ADP/Pi/PROTON//ATP/WATER/PROTON.58., EC 3.6.3.14
   ADP [CCO-CYTOSOL] + phosphate [CCO-CYTOSOL] + 4 H+ [CCO-PERI-BAC] <-> ATP [CCO-CYTOSOL] + H2O [CCO-CYTOSOL] + 3 H+ [CCO-CYTOSOL]
   Genes: b3738 and b3736 and b3737 and b3732 and b3733 and b3734 and b3735 and b3731

4. ATPSYN-RXN[CCO-MIT-IMEM]-ADP/Pi/PROTON//ATP/WATER/PROTON.46., EC 3.6.3.14
   ADP + phosphate + 4 H+ <-> ATP + H2O + 3 H+  (CCO-MIT-LUM)

5. ATPSYN-RXN[CCO-PM-BAC-NEG]-ADP/Pi/PROTON//ATP/WATER/PROTON.48., EC 3.6.3.14
   ADP [CCO-CYTOSOL] + phosphate [CCO-CYTOSOL] + 4 H+ [CCO-PERI-BAC] <-> ATP [CCO-CYTOSOL] + H2O [CCO-CYTOSOL] + 3 H+ [CCO-CYTOSOL]
   Genes: b3738 and b3736 and b3737 and b3732 and b3733 and b3734 and b3735 and b3731

6. ADENYL-KIN-RXN[CCO-MIT-LUM]-ATP/AMP//ADP.26., EC 2.7.4.3
   ATP + AMP -> 2 ADP  (CCO-MIT-LUM)
   Genes: (b0474) or (AT5G60340) or (YDR226W) or (HS07943)

7. ADENYL-KIN-RXN[CCO-CYTOSOL]-ATP/AMP//ADP.26., EC 2.7.4.3
   ATP + AMP -> 2 ADP  (CCO-CYTOSOL)
   Genes: (b0474) or (AT5G60340) or (YDR226W) or (HS07943)

Genes: b4177, AT3G57610, YNL220W, b3738, b3736, b3737, b3732, b3733, b3734, b3735, b3731, b0474, AT5G60340, YDR226W, HS07943, b1131, G-34506, HS02059, YLR359W